# Cardiolipin Biosynthesis CL(12:0/15:1(9Z)/15:1(11Z)/26:0) (PW007054)

Organism: Saccharomyces cerevisiae S288C
Source: YMDB

## Reactions of these enzymes among the pathway's metabolites
1. PA(12:0/15:1(9Z)) + Hydrogen Ion + Cytidine triphosphate => Pyrophosphate + CDP-DG(12:0/15:1(9Z)); enzyme: Phosphatidate cytidylyltransferase (CDS1), Phosphatidate cytidylyltransferase, mitochondrial (TAM41)
2. CDP-DG(12:0/15:1(9Z)) + Glycerol 3-phosphate => PGP(16:0/16:0) + Hydrogen Ion + Cytidine monophosphate; enzyme: CDP-diacylglycerol--glycerol-3-phosphate 3-phosphatidyltransferase (PGS1)
3. PGP(16:0/16:0) + water => phosphate + PG(16:0/16:0); enzyme: Phosphatidylglycerophosphatase GEP4, mitochondrial (GEP4)
4. PG(16:0/16:0) + CDP-DG(15:1(11Z)/26:0) => Cytidine monophosphate + Hydrogen Ion + CL(12:0/15:1(9Z)/15:1(11Z)/26:0); enzyme: Cardiolipin synthase (CRD1)
5. CL(12:0/15:1(9Z)/15:1(11Z)/26:0) => 1-MLCL(0:0/16:0/16:0/16:0); enzyme: Cld1p (N1P9W4)
6. 2-MLCL(16:0/16:0/16:0/0:0) => CL(12:0/15:1(9Z)/15:1(11Z)/26:0); enzyme: Taz1p (N1NWI7)

## Proteins
Probable 1-acyl-sn-glycerol-3-phosphate acyltransferase (SLC1, YDL052C, P33333); Glycerol-3-phosphate O-acyltransferase 1 (GPT1, YBL011W, P32784); Glycerol-3-phosphate O-acyltransferase 2 (GPT2, YKR067W, P36148); Lysophospholipid acyltransferase (ALE1, YOR175C, Q08548); CDP-diacylglycerol--glycerol-3-phosphate 3-phosphatidyltransferase (PGS1, YCL004W, P25578); Phosphatidate cytidylyltransferase (CDS1, YBR029C, P38221); Cardiolipin synthase (CRD1, YDL142C, Q07560); Lipase 5 (TGL5, YOR081C, Q12043); Lipase 4 (TGL4, YKR089C, P36165); Phosphatidylglycerophosphatase GEP4, mitochondrial (GEP4, YHR100C, P38812); Taz1p (N1NWI7); Cld1p (N1P9W4); Mitochondrial distribution and morphology protein 35 (MDM35, YKL053C-A, O60200); Mitochondrial distribution and morphology protein 10 (MDM10, YAL010C, P18409); Maintenance of mitochondrial morphology protein 1 (MMM1, YLL006W, P41800); Mitochondrial distribution and morphology protein 34 (MDM34, YGL219C, P53083); Phosphatidate cytidylyltransferase, mitochondrial (TAM41, YGR046W, P53230); Protein UPS1, mitochondrial (UPS1, YLR193C, Q05776); Lysophosphatidic acid:oleoyl-CoA acyltransferase 1 (LOA1, YPR139C, Q06508); Mitochondrial distribution and morphology protein 12 (MDM12, YOL009C, Q92328)

## Metabolites
Coenzyme A; Glycerol 3-phosphate; Pyrophosphate; LPA(16:0/0:0); Cytidine triphosphate; Palmityl-CoA; Dihydroxyacetone phosphate; Cytidine monophosphate; NADPH; NADP; hexadec-2-enoyl-CoA; palmitoyl-CoA; hydron; water; phosphate; PA(16:0/16:1(9Z)); CL(12:0/15:1(9Z)/15:1(11Z)/26:0); 1-MLCL(0:0/16:0/16:0/16:0); 2-MLCL(16:0/16:0/16:0/0:0); CDP-DG(12:0/15:1(9Z)); CDP-DG(15:1(11Z)/26:0); PA(12:0/15:1(9Z)); PGP(16:0/16:0); PG(16:0/16:0); Glycerone phosphate